Pathway: Glycerophospholipid metabolism - Vibrio cholerae O27 10432-62
KEGG pathway vcz00564
Organism: Vibrio cholerae O27 10432-62 (Prokaryotes > Bacteria > other Gammaproteobacteria > Vibrio)
Derived from the reference map by orthology, which does not show that the pathway is active here.
Class: Metabolism > Lipid metabolism

Phosphatidylethanolamine (PE) biosynthesis, PA => PS => PE (module M00093, complete in this genome):
(1) Phosphatidate => CDP-diacylglycerol. CTP + Phosphatidate <=> Diphosphate + CDP-diacylglycerol (R01799, EC 2.7.7.41). Catalysed by phosphatidate cytidylyltransferase: VAB027_2578, VAB027_2896.
(2) CDP-diacylglycerol => Phosphatidylserine. CDP-diacylglycerol + L-Serine <=> CMP + Phosphatidylserine (R01800, EC 2.7.8.8). Catalysed by CDP-diacylglycerol---serine O-phosphatidyltransferase: VAB027_3530.
(3) Phosphatidylserine => Phosphatidylethanolamine. Phosphatidylserine <=> Phosphatidylethanolamine + CO2 (R02055, EC 4.1.1.65). Catalysed by phosphatidylserine decarboxylase: psd (VAB027_3502).

Further reactions:
- 1,2-Diacyl-sn-glycerol => Phosphatidate. ATP + 1,2-Diacyl-sn-glycerol <=> ADP + Phosphatidate (R02240, EC 2.7.1.107). Catalysed by diacylglycerol kinase (ATP): VAB027_464.
- sn-Glycero-3-phosphocholine => sn-Glycerol 3-phosphate + Choline. sn-Glycero-3-phosphocholine + H2O <=> Choline + sn-Glycerol 3-phosphate (R01030, EC 3.1.4.46). Catalysed by glycerophosphoryl diester phosphodiesterase: VAB027_895, VAB027_2197.
- sn-Glycerol 3-phosphate <=> Glycerone phosphate. sn-Glycerol 3-phosphate + NAD+ <=> Glycerone phosphate + NADH + H+ (R00842, EC 1.1.1.94). Catalysed by glycerol-3-phosphate dehydrogenase (NAD(P)+): VAB027_242.
- 1-Acyl-sn-glycerol 3-phosphate => Phosphatidate. Phosphatidate + CoA <=> 1-Acyl-sn-glycerol 3-phosphate + Acyl-CoA (R02241, EC 2.3.1.51). Catalysed by 1-acyl-sn-glycerol-3-phosphate acyltransferase: VAB027_1351.
- sn-Glycerol 3-phosphate <=> Glycerone phosphate. sn-Glycerol 3-phosphate + NADP+ <=> Glycerone phosphate + NADPH + H+ (R00844, EC 1.1.1.94). Catalysed by glycerol-3-phosphate dehydrogenase (NAD(P)+): VAB027_242.
- sn-Glycerol 3-phosphate <=> Glycerone phosphate. sn-Glycerol 3-phosphate + FAD <=> Glycerone phosphate + FADH2 (R00848, EC 1.1.5.3). Catalysed by glycerol-3-phosphate dehydrogenase: VAB027_509, glpA (VAB027_431); glycerol-3-phosphate dehydrogenase subunit B: glpB (VAB027_430); glycerol-3-phosphate dehydrogenase subunit C: glpC (VAB027_429).
- sn-Glycerol 3-phosphate => 1-Acyl-sn-glycerol 3-phosphate. sn-Glycerol 3-phosphate + Acyl-CoA <=> 1-Acyl-sn-glycerol 3-phosphate + CoA (R00851, EC 2.3.1.15). Catalysed by glycerol-3-phosphate O-acyltransferase: plsB (VAB027_84).
- sn-Glycerol 3-phosphate => 1-Acyl-sn-glycerol 3-phosphate. Acyl phosphate + sn-Glycerol 3-phosphate <=> 1-Acyl-sn-glycerol 3-phosphate + Orthophosphate (R12241, EC 2.3.1.275). Catalysed by acyl phosphate:glycerol-3-phosphate acyltransferase: plsY (VAB027_3326).
- sn-Glycero-3-phosphoethanolamine => Ethanolamine + sn-Glycerol 3-phosphate. sn-Glycero-3-phosphoethanolamine + H2O <=> Ethanolamine + sn-Glycerol 3-phosphate (R01470, EC 3.1.4.46). Catalysed by glycerophosphoryl diester phosphodiesterase: VAB027_895, VAB027_2197.
- CDP-diacylglycerol => Phosphatidylglycerophosphate. CDP-diacylglycerol + sn-Glycerol 3-phosphate <=> CMP + Phosphatidylglycerophosphate (R01801, EC 2.7.8.5). Catalysed by CDP-diacylglycerol---glycerol-3-phosphate 3-phosphatidyltransferase: pgsA (VAB027_1894).
- Phosphatidylglycerophosphate => Phosphatidylglycerol. Phosphatidylglycerophosphate + H2O <=> Phosphatidylglycerol + Orthophosphate (R02029, EC 3.1.3.27). Catalysed by phosphatidylglycerophosphatase A: VAB027_2905; phosphatidylglycerophosphatase B: VAB027_984.
- Phosphatidylglycerol => Cardiolipin. 2 Phosphatidylglycerol <=> Cardiolipin + Glycerol (R07390, EC 2.7.8.-). Catalysed by cardiolipin synthase A/B: cls (VAB027_2317).

Other genes on the map:
- VAB027_116: alpha/beta hydrolase family protein [K01048; EC 3.1.1.5]

Modules complete in this genome:
- Phosphatidylethanolamine (PE) biosynthesis, PA => PS => PE (M00093)
